1,2-propanediol biosynthesis from lactate (engineered) in an organism or community that the file does not name
Subsystem of Oscillatoria-nigro-viridis (paromita98/RECONSTRUCTION-OF-GENOME-SCALE-METABOLIC-MODEL), a genome-scale metabolic model of an organism or community that the file does not name. It holds 3 reactions and 1 gene.

reaction | equation | compartment | EC | gene rule | PMID
Propane-1,2-diol:NADP+ oxidoreductase | NADP + 1,2-Propanediol ⇌ H+ + NADPH + L-Lactaldehyde | cytosol | 1.1.1.55 | NC_019729_1_1984143_1985183 | -
Propane-1,2-diol:NAD+ 1-oxidoreductase | NADP + (2S)-propane-1,2-diol ⇌ H+ + NADPH + L-Lactaldehyde | cytosol | 1.1.1.55 | NC_019729_1_1984143_1985183 | -
Propane-1,2-diol:NAD+ 1-oxidoreductase | NADP + 1,2-Propanediol ⇌ H+ + NADPH + Lactaldehyde | cytosol | 1.1.1.55 | NC_019729_1_1984143_1985183 | -